One subsystem of AGORA 1.03 Lactobacillus brevis ATCC 367, a genome-scale metabolic model of Lactobacillus brevis ATCC 367: 23 reactions and 23 genes.

1. Deoxyribokinase, EC 2.7.1.15
   ATP + 2-deoxy-D-ribose => 2-deoxy-D-ribose 5-phosphate(2-) + ADP + H+  (cytosol)
   Genes: 387344.13.peg.1348 or 387344.13.peg.2125

2. 2-Deoxy-D-ribose-5-phosphate acetaldehyde-lyase
   2-deoxy-D-ribose 5-phosphate(2-) <=> acetaldehyde + Glyceraldehyde 3-phosphate  (cytosol)
   Genes: 387344.13.peg.1499

3. 2-dehydro-3-deoxy-D-gluconate-6-phosphate
   2-Dehydro-3-deoxy-D-gluconate 6-phosphate <=> Glyceraldehyde 3-phosphate + pyruvate  (cytosol)
   Genes: 387344.13.peg.321

4. Transaldolase, EC 2.2.1.2
   Glyceraldehyde 3-phosphate + Sedoheptulose 7-phosphate <=> D-Erythrose 4-phosphate + D-Fructose 6-phosphate  (cytosol)
   Genes: 387344.15.peg.737

5. Transketolase, EC 2.2.1.1
   D-Erythrose 4-phosphate + D-xylulose 5-phosphate(2-) <=> D-Fructose 6-phosphate + Glyceraldehyde 3-phosphate  (cytosol)
   Genes: 387344.13.peg.1347

6. Transketolase, EC 2.2.1.1
   alpha-D-Ribose 5-phosphate + D-xylulose 5-phosphate(2-) <=> Glyceraldehyde 3-phosphate + Sedoheptulose 7-phosphate  (cytosol)
   Genes: 387344.13.peg.1347

7. 2-Deoxy-D-Ribose 1-Phosphate 1, 5-Phosphomutase Ec:5.4.2.7
   2-Deoxy-D-ribose 1-phosphate <=> 2-deoxy-D-ribose 5-phosphate(2-)  (cytosol)
   Genes: 387344.13.peg.1498 or 387344.13.peg.1964

8. beta-D-Glucose-6-phosphateNADP+ 1-oxoreductase, EC 1.1.1.363, 1.1.1.49
   beta-D-glucose 6-phosphate + NADP+ <=> 6-phospho-D-glucono-1,5-lactone + H+ + NADPH  (cytosol)
   Genes: 387344.13.peg.94

9. Glucose 6-Phosphate Dehydrogenase, EC 1.1.1.363, 1.1.1.49
   D-Glucose 6-phosphate + NADP+ <=> 6-phospho-D-glucono-1,5-lactone + H+ + NADPH  (cytosol)
   Genes: 387344.13.peg.94

10. 6-Phosphogluconolactonase, EC 3.1.1.31
   6-phospho-D-glucono-1,5-lactone + H2O => 6-Phospho-D-gluconate + H+  (cytosol)
   Genes: 387344.13.peg.1773

11. Phosphogluconate Dehydrogenase, EC 1.1.1.351, 1.1.1.44
   6-Phospho-D-gluconate + NADP+ => CO2 + NADPH + D-ribulose 5-phosphate(2-)  (cytosol)
   Genes: 387344.13.peg.141 or 387344.13.peg.91

12. Ribulose 5-Phosphate 3-Epimerase, EC 5.1.3.1
   D-ribulose 5-phosphate(2-) <=> D-xylulose 5-phosphate(2-)  (cytosol)
   Genes: 387344.13.peg.933

13. D-Xylulose 5-phosphate D-glyceraldehyde-3-phosphate-lyase
   phosphate + D-xylulose 5-phosphate(2-) => Acetyl phosphate + Glyceraldehyde 3-phosphate + H2O  (cytosol)
   Genes: 387344.13.peg.472

14. Ribose-5-Phosphate Isomerase, EC 5.3.1.6
   alpha-D-Ribose 5-phosphate <=> D-ribulose 5-phosphate(2-)  (cytosol)
   Genes: 387344.13.peg.554

15. gluconokinase, EC 2.7.1.12
   ATP + D-gluconate => 6-Phospho-D-gluconate + ADP + H+  (cytosol)
   Genes: 387344.13.peg.140 or 387344.13.peg.1489

16. beta-D-Glucose:NAD+ 1-oxoreductase
   beta D-glucose + NAD+ <=> Gluconolactone + H+ + NADH  (cytosol)
   Genes: 387344.13.peg.163 or 387344.15.peg.341

17. beta-D-Glucose:NADP+ 1-oxoreductase
   beta D-glucose + NADP+ <=> Gluconolactone + H+ + NADPH  (cytosol)
   Genes: 387344.13.peg.163 or 387344.15.peg.341

18. Phosphopentomutase, EC 5.4.2, 5.4.2.2, 5.4.2.7
   alpha-D-Ribose 1-phosphate <=> alpha-D-Ribose 5-phosphate  (cytosol)
   Genes: 387344.13.peg.1498 or 387344.13.peg.1964

19. Phosphoribosylpyrophosphate Synthetase, EC 2.7.6.1
   ATP + alpha-D-Ribose 5-phosphate <=> AMP + H+ + 5-Phospho-alpha-D-ribose 1-diphosphate  (cytosol)
   Genes: 387344.13.peg.1357 or 387344.13.peg.468

20. Ribokinase, EC 2.7.1.15
   ATP + D-ribose => ADP + H+ + alpha-D-Ribose 5-phosphate  (cytosol)
   Genes: 387344.13.peg.1348 or 387344.13.peg.2125

21. D-Ribulokinase
   ATP + D-ribulose => ADP + H+ + D-ribulose 5-phosphate(2-)  (cytosol)
   Genes: 387344.13.peg.1637

22. L-ribulokinase (L-ribulose), EC 2.7.1.16
   ATP + L-Ribulose => ADP + H+ + L-Ribulose 5-phosphate  (cytosol)
   Genes: 387344.13.peg.1637

23. Xylulokinase, EC 2.7.1.17
   ATP + D-xylulose => ADP + H+ + D-xylulose 5-phosphate(2-)  (cytosol)
   Genes: 387344.13.peg.182

Subsystem: Pentose phosphate pathway